filtered-Reactions.tbl (DriesClose/Validation-PaRMMoSaHN): L-phenylalanine degradation VI (Stickland reaction)
Organism: an organism or community that the file does not name
6 reactions and 7 genes.

- 2-Oxoglutarate + L-Tryptophan <-> L-Glutamate + Indolepyruvate in the cytosol. L-Tryptophan:2-oxoglutarate aminotransferase (EC 2.6.1.1, 2.6.1.57, 2.6.1.27), encoded by EGBHEG_00200 or EGBHEG_09735 or EGBHEG_10665. KEGG R00684; MetaNetX MNXR104947.
- 2-Oxoglutarate + L-Phenylalanine <-> L-Glutamate + Phenylpyruvate in the cytosol. L-Phenylalanine:2-oxoglutarate aminotransferase (EC 2.6.1.1, 2.6.1.57, 2.6.1.27), encoded by EGBHEG_00200 or EGBHEG_09735 or EGBHEG_10665. MetaNetX MNXR102631.
- 2-Oxoglutarate + 5-Hydroxy-L-tryptophan <-> L-Glutamate + 5-Hydroxyindolepyruvate in the cytosol. 5-Hydroxy-L-tryptophan:2-oxoglutarate aminotransferase (EC 2.6.1.1, 2.6.1.57, 2.6.1.27), encoded by EGBHEG_00200 or EGBHEG_09735 or EGBHEG_10665. MetaNetX MNXR107675.
- ETF-Reduced + (E)-Cinnamate -> H+ + ETF-Oxidized + Phenylpropanoate in the cytosol. 3-(aryl)acrylate reductase (EC 1.3.8.15), encoded by EGBHEG_05725 or EGBHEG_11625 or EGBHEG_14245 or EGBHEG_23550.
- ETF-Reduced + (2E)-3-(1H-indol-3-yl)prop-2-enoate -> H+ + ETF-Oxidized + 3-(1H-indol-3-yl)propanoate in the cytosol. 3-(aryl)acrylate reductase (EC 1.3.8.15), encoded by EGBHEG_05725 or EGBHEG_11625 or EGBHEG_14245 or EGBHEG_23550.
- ETF-Reduced + 4-Coumarate -> H+ + ETF-Oxidized + Phloretate in the cytosol. 3-(aryl)acrylate reductase (EC 1.3.8.15), encoded by EGBHEG_05725 or EGBHEG_11625 or EGBHEG_14245 or EGBHEG_23550.

Genes: EGBHEG_00200, EGBHEG_09735, EGBHEG_10665, EGBHEG_05725, EGBHEG_11625, EGBHEG_14245, EGBHEG_23550